Citric acid cycle in Campylobacter coli 202 04
Subsystem of AGORA2 Campylobacter coli 202 04, a genome-scale metabolic model of Campylobacter coli 202 04, version 2.01. It holds 20 reactions and 21 genes.

1. succinate dehyrdogenase (SUCD4), EC 1.3.99.1
   FADH2 + Ubiquinone-8 <-> FAD + Ubiquinol-8  (cytosol)
   Genes: CCO69_RS06950 and CCO69_RS06955

2. aconitase (half-reaction A, Citrate hydro-lyase) (ACONTa), EC 4.2.1.3
   Citrate <-> cis-Aconitate + H2O  (cytosol)
   Genes: CCO69_RS03735

3. aconitase (half-reaction B, Isocitrate hydro-lyase) (ACONTb), EC 4.2.1.3
   cis-Aconitate + H2O <-> Isocitrate  (cytosol)
   Genes: CCO69_RS03735

4. Isocitrate Dehydrogenase (NADP) (ICDHy), EC 1.1.1.42
   Isocitrate + NADP+ -> 2-Oxoglutarate + CO2 + NADPH  (cytosol)
   Genes: 887299.3.689_10.peg or 887299.3.689_10.peg

5. 2-oxoglutarate synthase (rev) (OOR2r), EC 1.2.7.3
   CO2 + Reduced ferredoxin + Succinyl-CoA <-> 2-Oxoglutarate + CoA + Oxidized ferredoxin + H+  (cytosol)
   Genes: 887299.3.682_17.peg or 887299.3.683_15.peg or 887299.3.684_14.peg or 887299.3.685_16.peg

6. Citrate Lyase (CITL), EC 4.1.3.6
   Citrate -> Acetate + Oxaloacetate  (cytosol)
   Genes: CCO69_RS02400

7. citrate synthase (CS), EC 2.3.3.1, 2.3.3.16, 2.3.3.3
   Acetyl-CoA + H2O + Oxaloacetate -> Citrate + CoA + H+  (cytosol)

8. Oxaloacetate synthase, reversible (OAASr), EC 2.3.3.1, 2.3.3.3, 4.1.3.7
   Citrate + CoA + H+ <-> Acetyl-CoA + H2O + Oxaloacetate  (cytosol)
   Genes: 887299.3.1088.peg

9. Malate Dehydrogenase (MDH), EC 1.1.1.299, 1.1.1.37
   L-malate + NAD+ <-> H+ + NADH + Oxaloacetate  (cytosol)
   Genes: 887299.3.688_38.peg

10. ITP oxaloacetate carboxy lyase adding ITP phosphoenolpyruvate forming, irreversible (OAACLi)
   ITP(3-) + Oxaloacetate -> CO2 + IDP(3-) + Phosphoenolpyruvate  (cytosol)
   Genes: CCO69_RS03800

11. phosphoenolpyruvate carboxykinase (PPCK), EC 4.1.1.49
   ATP + Oxaloacetate -> ADP + CO2 + Phosphoenolpyruvate  (cytosol)
   Genes: 887299.3.904_20.peg

12. fumarate reductase (FRD2), EC 1.3.99.1
   Fumarate + Menaquinol 8 -> Menaquinone 8 + Succinate  (cytosol)
   Genes: CCO69_RS06950 or (FOC43_RS05420 and unknown genes or (CCO69_RS06950 and CCO69_RS06955)

13. Malate dehydrogenase (menaquinone 8 as acceptor) (MDH3), EC 1.1.5.4
   L-malate + Menaquinone 8 -> Menaquinol 8 + Oxaloacetate  (cytosol)
   Genes: 887299.3.353_40.peg

14. succinate dehydrogenase (SUCD1), EC 1.3.5.2
   FAD + Succinate <-> FADH2 + Fumarate  (cytosol)
   Genes: (CCO69_RS06950 and unknown gene and CCO69_RS06955) or FOC43_RS05420

15. fumarate reductase (FRD7), EC 1.3.99.1
   Fumarate + Ubiquinol-8 -> Ubiquinone-8 + Succinate  (cytosol)

16. succinate dehydrogenase (irreversible) (SUCDi), EC 1.3.5.2
   Ubiquinone-8 + Succinate -> Fumarate + Ubiquinol-8  (cytosol)

17. Fumarase (FUM), EC 4.2.1.2
   Fumarate + H2O <-> L-malate  (cytosol)
   Genes: 887299.3.106_36.peg or 887299.3.800_36.peg

18. (S)-Malate:FAD oxidoreductase, irreversible (MALFADOi)
   FAD + L-malate -> FADH2 + Oxaloacetate  (cytosol)
   Genes: FOC43_RS05500 or CCO69_RS06870

19. Malate dehydrogenase (ubiquinone 8 as acceptor) (MDH2), EC 1.1.5.4
   L-malate + Ubiquinone-8 -> Oxaloacetate + Ubiquinol-8  (cytosol)
   Genes: 887299.3.353_40.peg

20. succinyl-CoA synthetase (ADP-forming) (SUCOAS), EC 6.2.1.5
   ATP + CoA + Succinate <-> ADP + phosphate + Succinyl-CoA  (cytosol)
   Genes: 887299.3.686_20.peg or 887299.3.687_21.peg